S-adenosyl-L-methionine cycle II in an organism or community that the file does not name
Subsystem of BF (cumbof/muODE), a genome-scale metabolic model of an organism or community that the file does not name. It holds 6 reactions and 3 genes.

reaction | equation | compartment | EC | gene rule | PMID
S-Adenosyl-L-homocysteine hydrolase | H2O + S-Adenosyl-homocysteine <=> Adenosine + Homocysteine | cytosol | 3.13.2.1 | CR626927_1_4195 | -
5-Methyltetrahydropteroyltri-L-glutamate:L-homocysteine S-methyltransferase | Homocysteine + 5-Methyltetrahydropteroyltri-L-glutamate => L-Methionine + Tetrahydropteroyltri-L-glutamate | cytosol | 2.1.1.14 | - | -
ATP:L-methionine S-adenosyltransferase | H2O + ATP + L-Methionine => H+ + Phosphate + PPi + S-Adenosyl-L-methionine | cytosol | 2.5.1.6 | CR626927_1_67 | -
5-methyltetrahydropteroyltri-L-glutamate:L-selenohomocysteine Se-methyltransferase | 5-Methyltetrahydropteroyltri-L-glutamate + Selenohomocysteine <=> Tetrahydropteroyltri-L-glutamate + Selenomethionine | cytosol | 2.1.1.13 | CR626927_1_2969 | -
ATP:L-selenomethione S-adenosyltransferase | H2O + ATP + Selenomethionine => H+ + Phosphate + PPi + Se-Adenosylselenomethionine | cytosol | 2.5.1.6 | CR626927_1_67 | -
Se-Adenosylselenohomocysteine hydrolase | H2O + Se-Adenosylselenohomocysteine <=> Adenosine + Selenohomocysteine | cytosol | 3.13.2.1 | CR626927_1_4195 | -